Xenobiotics metabolism in Actinobacillus pleuropneumoniae S8
Subsystem of AGORA2 Actinobacillus pleuropneumoniae S8, a genome-scale metabolic model of Actinobacillus pleuropneumoniae S8, version 2.01. It holds 24 reactions and 23 genes.

1. alcophosphamide:NAD+ oxidoreductase (APOR)
   Aldophosphamide + proton + Nicotinamide adenine dinucleotide - reduced ⇌ Alcophosphamide + Nicotinamide adenine dinucleotide  (cytosol)
   Genes: B838_RS0101675 or B838_RS0106010

2. 2-carboxybenzaldehyde dehydrogenase (CBZALDDH)
   Water + Nicotinamide adenine dinucleotide + o-Formylbenzoic acid ⇌ 2 proton + Nicotinamide adenine dinucleotide - reduced + Phthalate  (cytosol)
   Genes: WP_017357680.1 or B838_RS0102145 or WP_005617709.1 or B838_RS0102570

3. Acetyl-CoA:chloramphenicol O3-acetyltransferase (CHLAT)
   Acetyl-CoA + Chloramphenicol ⇌ Chloramphenicol 3-acetate + Coenzyme A  (cytosol)
   Genes: WP_005619029.1 or B838_RS0107890

4. cis-3-Chloro-2-propene-1-ol:NAD+ oxidoreductase (CLPOR)
   cis-3-Chloro-2-propene-1-ol + Nicotinamide adenine dinucleotide ⇌ cis-3-Chloroallyl aldehyde + proton + Nicotinamide adenine dinucleotide - reduced  (cytosol)
   Genes: B838_RS0106010 or B838_RS0101675

5. Dichloromethane chloride-lyase (chloride-hydrolysing) (DCMTHCL)
   Dichloromethane + Water ⇌ 2 Hydrochloric Acid + formaldehyde  (cytosol)
   Genes: B838_RS0100275 or WP_005604803.1 or B838_RS0106230

6. formaldehyde:NAD+ oxidoreductase (mycothiol-formylating) (FALDOR)
   formaldehyde + Mycothiol + Nicotinamide adenine dinucleotide ⇌ proton + Nicotinamide adenine dinucleotide - reduced + S-Formylmycothiol  (cytosol)
   Genes: WP_005617709.1 or B838_RS0102145 or B838_RS0102570 or WP_017357680.1

7. 5-deoxy-5-fluorocytidine aminohydrolase (DOFCAH)
   5-Deoxy-5-fluorocytidine + Water + proton ⇌ 5-Deoxy-5-fluorouridine + Ammonium  (cytosol)
   Genes: B838_RS0100105

8. ATP:5-fluorouridine 5-phosphotransferase (FUDNPT)
   5-Fluorouridine + ATP ⇌ 5-Fluorouridine monophosphate + ADP  (cytosol)
   Genes: B838_RS0104900 or WP_005618157.1

9. 5-fluorouridine monophosphate:diphosphate phospho-alpha-D-ribosyl-transferase (FUMNPRT)
   5-Fluorouracil + proton + 5-Phospho-alpha-D-ribose 1-diphosphate ⇌ 5-Fluorouridine monophosphate + Diphosphate  (cytosol)
   Genes: B838_RS0103175 or WP_005614650.1

10. Trichloroethanol:NAD+ Oxidoreductase (HMR_7038), EC 1.1.1.1
   Chloral Hydrate + proton + Nicotinamide adenine dinucleotide - reduced → Trichloroethanol + Water + Nicotinamide adenine dinucleotide  (cytosol)
   Genes: B838_RS0101675 or B838_RS0106010

11. 4-Hydroxymethylsalicylaldehyde: NAD+ Oxidoreductase (HMSALDOR)
   2-Hydroxy-4-hydroxymethyl-benzaldehyde + Water + Nicotinamide adenine dinucleotide ⇌ 4-Hydroxymethylsalicylate + 2 proton + Nicotinamide adenine dinucleotide - reduced  (cytosol)
   Genes: WP_017357680.1 or WP_005617709.1 or B838_RS0102145 or B838_RS0102570

12. 1-Hydroxy-2-naphthaldehyde: NAD+ Oxidoreductase (HNALDOR)
   1-Hydroxy-2-naphthaldehyde + Water + Nicotinamide adenine dinucleotide ⇌ 1-Hydroxy-2-naphthoate + 2 proton + Nicotinamide adenine dinucleotide - reduced  (cytosol)
   Genes: WP_017357680.1 or B838_RS0102145 or WP_005617709.1 or B838_RS0102570

13. 2-hydroxy-6-oxocyclohexane-1-carbonyl-CoA hydrolase (decyclizing) (HOCHCCOAH)
   6-Oxo-2-hydroxycyclohexane-1-carboxyl-CoA + Water ⇌ 3-Hydroxypimelyl-CoA + proton  (cytosol)
   Genes: B838_RS0102480 or WP_005617692.1

14. 4-hydroxy-5-phenyltetrahydro-1,3-oxazin-2-one:NAD+ oxidoreductase (HPTHOOR)
   4-Hydroxy-5-phenyltetrahydro-1,3-oxazin-2-one + Nicotinamide adenine dinucleotide ⇌ 5-Phenyl-1,3-oxazinane-2,4-dione + proton + Nicotinamide adenine dinucleotide - reduced  (cytosol)
   Genes: B838_RS0106010 or B838_RS0101675

15. 3-Isopropylbut-3-enoyl-CoA thioesterase (IPBET)
   3-Isopropylbut-3-enoyl-CoA + Water ⇌ 3-Isopropylbut-3-enoic acid + Coenzyme A + 2 proton  (cytosol)
   Genes: WP_005617692.1 or B838_RS0102480

16. 2-Ketocyclohexane-1-carboxyl-CoA Hydrolase (KCHCCOAH)
   2-Oxocyclohexane-1-carbonyl-CoA + Water ⇌ 2 proton + Pimeloyl-CoA  (cytosol)
   Genes: B838_RS0102480 or WP_005617692.1

17. ATP:5-methyldeoxycytidine-5-phosphate phosphotransferase (MDOCPPT)
   ATP + Deoxy-5-methylcytidylate ⇌ 5-Methyldeoxycytidine diphosphate + ADP  (cytosol)
   Genes: pyrH

18. 3-Methylsalicylaldehyde: NAD+ Oxidoreductase (MSALDOR)
   Water + 2-Hydroxy-3-methylbenzaldehyde + Nicotinamide adenine dinucleotide ⇌ 3-Methylsalicylate + 2 proton + Nicotinamide adenine dinucleotide - reduced  (cytosol)
   Genes: WP_017357680.1 or WP_005617709.1 or B838_RS0102570 or B838_RS0102145

19. 1-Naphthaldehyde: NAD+ Oxidoreductase (NPTHALDOR)
   1-Naphthaldehyde + Water + Nicotinamide adenine dinucleotide ⇌ alpha-Naphthoic acid + 2 proton + Nicotinamide adenine dinucleotide - reduced  (cytosol)
   Genes: B838_RS0102570 or WP_005617709.1 or B838_RS0102145 or WP_017357680.1

20. 2-Naphthaldehyde: NAD+ Oxidoreductase (NPTHLTOR)
   2-Naphthaldehyde + Water + Nicotinamide adenine dinucleotide ⇌ beta-Naphthoic acid + 2 proton + Nicotinamide adenine dinucleotide - reduced  (cytosol)
   Genes: B838_RS0102570 or WP_005617709.1 or B838_RS0102145 or WP_017357680.1

21. 2-phenyl-1,3-propanediol monocarbamate:NAD+ oxidoreductase (PPDMCOR)
   2-Phenyl-1,3-propanediol monocarbamate + Nicotinamide adenine dinucleotide ⇌ 3-Carbamoyl-2-phenylpropionaldehyde + proton + Nicotinamide adenine dinucleotide - reduced  (cytosol)
   Genes: B838_RS0106010 or B838_RS0101675

22. trans-3-Chloro-2-propene-1-ol:NAD+ oxidoreductase (TCLPOR)
   Nicotinamide adenine dinucleotide + trans-3-Chloro-2-propene-1-ol ⇌ proton + Nicotinamide adenine dinucleotide - reduced + trans-3-Chloroallyl aldehyde  (cytosol)
   Genes: B838_RS0106010 or B838_RS0101675

23. 6-thioinosine 5-monophosphate:NAD+ oxidoreductase (TIMNPOR)
   6-Thioinosine 5-monophosphate + Water + Nicotinamide adenine dinucleotide ⇌ 6-Thioxanthine 5-monophosphate + proton + Nicotinamide adenine dinucleotide - reduced  (cytosol)
   Genes: WP_012478406.1

24. ATP:viomycin O-phosphotransferase (VMCNPT)
   ATP + Viomycin ⇌ ADP + proton + O-Phosphoviomycin  (cytosol)
   Genes: DRF63_RS04090 or B838_RS0100780 or folA